AGORA2 Staphylococcus aureus subsp aureus CIG1500: Terpenoid backbone biosynthesis
Organism: Staphylococcus aureus subsp aureus CIG1500
8 reactions and 5 genes.

reaction | equation | compartment | EC | gene rule | PMID
DXPS: 1-deoxy-D-xylulose 5-phosphate synthase | Glyceraldehyde 3-phosphate + H+ + Pyruvate => CO2 + 1-deoxy-D-xylulose 5-phosphate | cytosol | 4.1.3.37 | - | -
GGTT: geranylgeranyltranstransferase | 2-trans,6-trans,10-trans-geranylgeranyl diphosphate(3-) + Isopentenyl diphosphate => all-trans-Pentaprenyl diphosphate + Diphosphate | cytosol | 2.5.1.81 | DH58_RS15665 or DH58_RS15675 | -
PPTT: trans-pentaprenyltranstransferase | Isopentenyl diphosphate + all-trans-Pentaprenyl diphosphate => all-trans-Hexaprenyl diphosphate + Diphosphate | cytosol | 2.5.1.90 | DH58_RS15665 or DH58_RS15675 | -
HEXTT: trans-hexaprenyltranstransferase | all-trans-Hexaprenyl diphosphate + Isopentenyl diphosphate => all-trans-Heptaprenyl diphosphate + Diphosphate | cytosol | 2.5.1.30 | DH58_RS15675 and DH58_RS15665 | -
HETT: all-trans-Heptaprenyltransferase | all-trans-Heptaprenyl diphosphate + Isopentenyl diphosphate => all-trans-Octaprenyl diphosphate + Diphosphate | cytosol | 2.5.1.90 | - | -
MEPCT: 2-C-methyl-D-erythritol 4-phosphate cytidylyltransferase | 2-C-methyl-D-erythritol 4-phosphate + CTP + H+ => 4-(cytidine 5-diphospho)-2-C-methyl-D-erythritol + Diphosphate | cytosol | 2.7.7.60 | DH58_RS08830 or DH58_RS08855 | -
CDPMEK: 4-(cytidine 5-diphospho)-2-C-methyl-D-erythritol kinase | 4-(cytidine 5-diphospho)-2-C-methyl-D-erythritol + ATP => 2-phospho-4-(cytidine 5-diphospho)-2-C-methyl-D-erythritol + ADP + H+ | cytosol | 2.7.1.148 | DH58_RS10070 | -
PREN: prenyl transferase | Farnesyl diphosphate + 4 Isopentenyl diphosphate => all-trans-Heptaprenyl diphosphate + 4 Diphosphate | cytosol | 2.5.1.30 | - | -

Genes: DH58_RS10070, DH58_RS15665, DH58_RS15675, DH58_RS08830, DH58_RS08855